Cardiolipin Biosynthesis CL(16:1(9Z)/16:1(9Z)/20:3(11Z,14Z,17Z)/20:2(11Z,14Z)) (SMP0284140)

Organism: Mus musculus
Category: Metabolite Pathway / Metabolic

Summary:
Cardiolipin (CL) is an important component of the inner mitochondrial membrane where it constitutes about 20% of the total lipid composition. It is essential for the optimal function of numerous enzymes that are involved in mitochondrial energy metabolism (Wikipedia). Cardiolipin biosynthesis occurs mainly in the mitochondria, but there also exists an alternative synthesis route for CDP-diacylglycerol that takes place in the endoplasmic reticulum. This second route may supplement this pathway. All membrane-localized enzymes are coloured dark green in the image. First, dihydroxyacetone phosphate (or glycerone phosphate) from glycolysis is used by the cytosolic enzyme glycerol-3-phosphate dehydrogenase [NAD(+)] to synthesize sn-glycerol 3-phosphate. Second, the mitochondrial outer membrane enzyme glycerol-3-phosphate acyltransferase esterifies an acyl-group to the sn-1 position of sn-glycerol 3-phosphate to form 1-acyl-sn-glycerol 3-phosphate (lysophosphatidic acid or LPA). Third, the enzyme 1-acyl-sn-glycerol-3-phosphate acyltransferase converts LPA into phosphatidic acid (PA or 1,2-diacyl-sn-glycerol 3-phosphate) by esterifying an acyl-group to the sn-2 position of the glycerol backbone. PA is then transferred to the inner mitochondrial membrane to continue cardiolipin synthesis. Fourth, magnesium-dependent phosphatidate cytidylyltransferase catalyzes the conversion of PA into CDP-diacylglycerol. Fifth, CDP-diacylglycerol--glycerol-3-phosphate 3-phosphatidyltransferase synthesizes phosphatidylglycerophosphate (PGP). Sixth, phosphatidylglycerophosphatase and protein-tyrosine phosphatase dephosphorylates PGP to form phosphatidylglycerol (PG). Last, cardiolipin synthase catalyzes the synthesis of cardiolipin by transferring a phosphatidyl group from a second CDP-diacylglycerol to PG. It requires a divalent metal cation cofactor.

Proteins:
Glycerol-3-phosphate dehydrogenase [NAD(+)], cytoplasmic (Gpd1, P13707); Glycerol-3-phosphate dehydrogenase [NAD(+)], cytoplasmic (Gpd1, Q5DTS5); 1-Acyl-sn-glycerol-3-phosphate acyltransferase epsilon (Agpat5, Q9D1E8); 1-acyl-sn-glycerol-3-phosphate acyltransferase epsilon (Agpat5, Q8CGN6); Phosphatidate cytidylyltransferase 2 (Cds2, Q99L43); Phosphatidate cytidylyltransferase 2 (Cds2, Q6NSU1); CDP-diacylglycerol--glycerol-3-phosphate 3-phosphatidyltransferase, mitochondrial (Pgs1, Q8BHF7); CDP-diacylglycerol--glycerol-3-phosphate 3-phosphatidyltransferase, mitochondrial (Pgs1, Q8R4R7); Phosphatidylglycerophosphatase and protein-tyrosine phosphatase 1 (Ptpmt1, Q66GT5); Phosphatidylglycerophosphatase and protein-tyrosine phosphatase 1 (Ptpmt1, Q9D622); Glycerol-3-phosphate acyltransferase; Cardiolipin synthase

Genes in the diagram:
Gpam, Crls1

Metabolites:
CDP-DG(16:1(9Z)/16:1(9Z)); Coenzyme A; Cytidine monophosphate; Cytidine triphosphate; Dihydroxyacetone phosphate; Glycerol 3-phosphate; Hydrogen Ion; LysoPA(16:1(9Z)/0:0); NAD; NADH; PA(16:1(9Z)/16:1(9Z)); Palmitoleyl-CoA; PG(16:0/16:0); PGP(16:1(9Z)/16:1(9Z)); Phosphate; Pyrophosphate; Water

Reactions among these elements:
1. Dihydroxyacetone phosphate + NADH => Glycerol 3-phosphate + NAD; catalyst: Glycerol-3-phosphate dehydrogenase [NAD(+)], cytoplasmic (Gpd1)
2. Palmitoleyl-CoA + Glycerol 3-phosphate => Coenzyme A + LysoPA(16:1(9Z)/0:0); catalyst: Glycerol-3-phosphate acyltransferase (Gpam), glycerol-3-phosphate acyltransferase
3. LysoPA(16:1(9Z)/0:0) + Palmitoleyl-CoA => PA(16:1(9Z)/16:1(9Z)) + Coenzyme A; catalyst: 1-Acyl-sn-glycerol-3-phosphate acyltransferase epsilon (Agpat5)
4. Cytidine triphosphate + PA(16:1(9Z)/16:1(9Z)) => Pyrophosphate + CDP-DG(16:1(9Z)/16:1(9Z)); catalyst: Phosphatidate cytidylyltransferase 2 (Cds2)
5. CDP-DG(16:1(9Z)/16:1(9Z)) + Glycerol 3-phosphate => PGP(16:1(9Z)/16:1(9Z)) + Cytidine monophosphate; catalyst: CDP-diacylglycerol--glycerol-3-phosphate 3-phosphatidyltransferase, mitochondrial (Pgs1)

References:
PMID 3027100, PMID 3755721, PMID 3015943, PMID 1721057, PMID 16682971, PMID 16141072